One subsystem of SGB_021 (petemeng/metagenomics-best-practices), a genome-scale metabolic model of an organism or community that the file does not name: 3 reactions.

1. ATP:D-fructose 6-phosphotransferase, EC 2.7.1.1, 2.7.1.2
   ATP + D-Fructose -> H+ + ADP + D-fructose-6-phosphate  (cytosol)

2. ATP:D-fructose 6-phosphotransferase, EC 2.7.1.1, 2.7.1.2
   ATP + D-Fructose -> H+ + ADP + 6-O-phosphonato-beta-D-fructofuranose  (cytosol)

3. ATP:D-fructose 6-phosphotransferase, EC 2.7.1.1, 2.7.1.2
   ATP + FRUCTOSE -> H+ + ADP + 6-O-phosphonato-beta-D-fructofuranose  (cytosol)

Subsystem: sucrose degradation VII (sucrose 3-dehydrogenase)